bin6.mdl (vicru93/Community-scale-metabolic-modelling-in-AD): Nitrogen metabolism
Organism: an organism or community that the file does not name
8 reactions and 10 genes.
The model file names no subsystems; reactions are grouped by the subsystem or pathway that their identifiers have in BiGG, VMH, KEGG or MetaCyc, so a group may be only a fragment of its pathway.

1. nitrous-oxide:NAD+ oxidoreductase (rxn01806_c0), EC 1.7.1.14
   NADH [cytosol] + H+ [cytosol] + 2 NO [extracellular space] → H2O [cytosol] + NAD [cytosol] + Nitrous oxide [extracellular space]
   Genes: bin6.fa_assembly.RAST.CDS.1809 and bin6.fa_assembly.RAST.CDS.1809_mRNA

2. ammonia:NAD+ oxidoreductase (rxn00109_c0), EC 1.7.99.1, 1.7.1.10
   H2O + NAD + NH3 ⇌ NADH + 2 H+ + Hydroxylamine  (cytosol)
   Genes: bin6.fa_assembly.RAST.CDS.1004 and bin6.fa_assembly.RAST.CDS.2117_mRNA and bin6.fa_assembly.RAST.CDS.1004_mRNA and bin6.fa_assembly.RAST.CDS.2117

3. carbamate hydro-lyase (rxn05064_c0), EC 4.2.1.104, 3.5.1.110
   2 H+ + Carbamate → CO2 + NH3  (cytosol)

4. carbonate hydro-lyase (carbon-dioxide-forming) (rxn00102_c0), EC 4.2.1.1
   H2O + CO2 → H+ + H2CO3  (cytosol)

5. ammonia:ferricytochrome-c oxidoreductase (rxn03978_c0), EC 1.7.2.2
   2 H2O + NH3 + 6 Cytochrome c3+ → 8 H+ + Nitrite + 6 Cytochrome c2+  (cytosol)

6. ammonium-hydroxide:NADP+ oxidoreductase (rxn00568_c0), EC 1.7.1.15, 1.6.6.-, 1.7.1.4
   3 NADH + 5 H+ + Nitrite → 2 H2O + 3 NAD + NH3  (cytosol)
   Genes: bin6.fa_assembly.RAST.CDS.804 and bin6.fa_assembly.RAST.CDS.805 and bin6.fa_assembly.RAST.CDS.804_mRNA and bin6.fa_assembly.RAST.CDS.805_mRNA

7. Nitrite reductase (NAD(P)H) (rxn00569_c0), EC 1.7.1.4
   3 NADPH + 5 H+ + Nitrite → 2 H2O + 3 NADP + NH3  (cytosol)
   Genes: bin6.fa_assembly.RAST.CDS.804 and bin6.fa_assembly.RAST.CDS.805 and bin6.fa_assembly.RAST.CDS.804_mRNA and bin6.fa_assembly.RAST.CDS.805_mRNA

8. nitrite Reductase (Ubiquinole-8, periplasm) (rxn13647_c0)
   2 H+ + Nitrite + 3 Ubiquinol-8 → 2 H2O + NH3 + 3 Ubiquinone-8  (cytosol)

Genes: bin6.fa_assembly.RAST.CDS.1809, bin6.fa_assembly.RAST.CDS.1809_mRNA, bin6.fa_assembly.RAST.CDS.804, bin6.fa_assembly.RAST.CDS.805, bin6.fa_assembly.RAST.CDS.804_mRNA, bin6.fa_assembly.RAST.CDS.805_mRNA, bin6.fa_assembly.RAST.CDS.1004, bin6.fa_assembly.RAST.CDS.2117_mRNA, bin6.fa_assembly.RAST.CDS.1004_mRNA, bin6.fa_assembly.RAST.CDS.2117